AGORA2 Escherichia coli KD2: Xenobiotics metabolism
Organism: Escherichia coli KD2
36 reactions and 47 genes.

1. 2-Aryl-2-methylmalonate carboxy-lyase (AMMCL)
   2-Aryl-2-methylmalonate + H+ ⇌ 2-Arylpropionate + CO2  (cytosol)
   Genes: ECKD2_RS03540 or WP_001283466.1

2. alcophosphamide:NAD+ oxidoreductase (APOR)
   Aldophosphamide + H+ + NADH ⇌ Alcophosphamide + NAD+  (cytosol)
   Genes: ECKD2_RS09350 or WP_000234745.1 or WP_000645196.1 or WP_001058802.1 or WP_032157698.1 or ECKD2_RS20025 or ECKD2_RS18860 or ECKD2_RS17900 or WP_000737339.1 or WP_001445808.1 or ECKD2_RS13565 or ECKD2_RS18485

3. 2-carboxybenzaldehyde dehydrogenase (CBZALDDH)
   H2O + NAD+ + o-Formylbenzoic acid ⇌ 2 H+ + NADH + Phthalate  (cytosol)
   Genes: ECKD2_RS12415 or WP_001289165.1 or WP_000799956.1

4. Cyclohexylamine:oxygen oxidoreductase (deaminating) (CHAOR)
   Cyclohexylamine + H2O + O2 → Cyclohexanone + Hydrogen peroxide + Ammonium  (cytosol)
   Genes: WP_001094402.1 or ECKD2_RS04490

5. (1-Hydroxycyclohexan-1-yl)acetyl-CoA cyclohexanone-lyase (HCHACHL)
   (1-Hydroxycyclohexan-1-yl)acetyl-CoA ⇌ Acetyl-CoA + Cyclohexanone + H+  (cytosol)
   Genes: ECKD2_RS20150 or WP_001013507.1

6. cis-3-Chloro-2-propene-1-ol:NAD+ oxidoreductase (CLPOR)
   cis-3-Chloro-2-propene-1-ol + NAD+ ⇌ cis-3-Chloroallyl aldehyde + H+ + NADH  (cytosol)
   Genes: WP_001058802.1 or WP_032157698.1 or WP_000645196.1 or WP_000234745.1 or ECKD2_RS09350 or WP_001445808.1 or WP_000737339.1 or ECKD2_RS13565 or ECKD2_RS18485 or ECKD2_RS20025 or ECKD2_RS18860 or ECKD2_RS17900

7. Cephalosporin-C acetylhdrolase (CSPRNAH)
   Cephalosporin C + H2O ⇌ Acetate + Deacetylcephalosporin C + H+  (cytosol)
   Genes: WP_001445784.1

8. Malonyl-CoA:3,4-dichloroaniline N-malonyltransferase (DCAMT)
   3,4-Dichloroaniline + Malonyl-CoA ⇌ N-(3,4-Dichlorophenyl)-malonamate + CoA  (cytosol)
   Genes: ECKD2_RS18565 or WP_000187884.1

9. Dichloromethane chloride-lyase (chloride-hydrolysing) (DCMTHCL)
   Dichloromethane + H2O ⇌ 2 Hydrochloric Acid + formaldehyde  (cytosol)
   Genes: WP_000281680.1 or ECKD2_RS11420 or ECKD2_RS06995

10. formaldehyde:NAD+ oxidoreductase (mycothiol-formylating) (FALDOR)
   formaldehyde + Mycothiol + NAD+ ⇌ H+ + NADH + S-Formylmycothiol  (cytosol)
   Genes: WP_000799956.1 or WP_001289165.1 or ECKD2_RS12415

11. 5,6-dihydro-5-fluorouracil amidohydrolase (DHFUAH)
   5,6-Dihydro-5-fluorouracil + H2O ⇌ alpha-Fluoro-beta-ureidopropionic acid + H+  (cytosol)
   Genes: ECKD2_RS08785

12. 5-deoxy-5-fluorocytidine aminohydrolase (DOFCAH)
   5-Deoxy-5-fluorocytidine + H2O + H+ ⇌ 5-Deoxy-5-fluorouridine + Ammonium  (cytosol)
   Genes: ECKD2_RS21035

13. N-Formimino-L-aspartate iminohydrolase (FASPIH)
   H2O + N-Formimino-L-aspartate ⇌ N-Formyl-L-aspartate + Ammonium  (cytosol)
   Genes: ECKD2_RS20970

14. ATP:5-fluorodeoxyuridine 5-phosphotransferase (FDOUPT)
   5-Fluorodeoxyuridine + ATP ⇌ 5-Fluorodeoxyuridine monophosphate + ADP  (cytosol)
   Genes: WP_001173677.1

15. ATP:5-fluorouridine 5-phosphotransferase (FUDNPT)
   5-Fluorouridine + ATP ⇌ 5-Fluorouridine monophosphate + ADP  (cytosol)
   Genes: ECKD2_RS05505 or WP_000808347.1

16. 5-fluorouridine monophosphate:diphosphate phospho-alpha-D-ribosyl-transferase (FUMNPRT)
   5-Fluorouracil + H+ + 5-Phospho-alpha-D-ribose 1-diphosphate ⇌ 5-Fluorouridine monophosphate + Diphosphate  (cytosol)
   Genes: ECKD2_RS03295 or WP_000334221.1

17. ATP:guanidinoethyyl-methyl-phosphate phosphotransferase (GEMPPT)
   ATP + Guanidinoethyl methyl phosphate ⇌ ADP + H+ + N-Phosphoguanidinoethyl methyl phosphate  (cytosol)
   Genes: WP_001296288.1 or ECKD2_RS04090

18. 3-(hydroxyamino)phenol hydroxymutase (HAPHM)
   3-Hydroxyaminophenol ⇌ Aminohydroquinone  (cytosol)
   Genes: WP_000710398.1

19. 4-Hydroxybenzoylformate carboxy-lyase (HBZLFCL)
   4-Hydroxybenzoylformate + H+ ⇌ 4-Hydroxybenzaldehyde (iJN746) + CO2  (cytosol)
   Genes: ECKD2_RS22190

20. Trichloroethanol:NAD+ Oxidoreductase (HMR_7038), EC 1.1.1.1
   Chloral Hydrate + H+ + NADH → Trichloroethanol + H2O + NAD+  (cytosol)
   Genes: ECKD2_RS13565 or ECKD2_RS18485 or WP_000737339.1 or WP_001445808.1 or ECKD2_RS18860 or ECKD2_RS17900 or ECKD2_RS20025 or WP_001058802.1 or WP_032157698.1 or WP_000234745.1 or WP_000645196.1 or ECKD2_RS09350
   KEGG R07105

21. 4-Hydroxymethylsalicylaldehyde: NAD+ Oxidoreductase (HMSALDOR)
   2-Hydroxy-4-hydroxymethyl-benzaldehyde + H2O + NAD+ ⇌ 4-Hydroxymethylsalicylate + 2 H+ + NADH  (cytosol)
   Genes: WP_000799956.1 or WP_001289165.1 or ECKD2_RS12415

22. 1-Hydroxy-2-naphthaldehyde: NAD+ Oxidoreductase (HNALDOR)
   1-Hydroxy-2-naphthaldehyde + H2O + NAD+ ⇌ 1-Hydroxy-2-naphthoate + 2 H+ + NADH  (cytosol)
   Genes: ECKD2_RS12415 or WP_000799956.1 or WP_001289165.1

23. 2-hydroxy-6-oxocyclohexane-1-carbonyl-CoA hydrolase (decyclizing) (HOCHCCOAH)
   6-Oxo-2-hydroxycyclohexane-1-carboxyl-CoA + H2O ⇌ 3-Hydroxypimelyl-CoA + H+  (cytosol)
   Genes: WP_000425470.1 or WP_000419034.1 or ECKD2_RS02510 or ECKD2_RS20165

24. 4-hydroxy-5-phenyltetrahydro-1,3-oxazin-2-one:NAD+ oxidoreductase (HPTHOOR)
   4-Hydroxy-5-phenyltetrahydro-1,3-oxazin-2-one + NAD+ ⇌ 5-Phenyl-1,3-oxazinane-2,4-dione + H+ + NADH  (cytosol)
   Genes: WP_032157698.1 or WP_001058802.1 or WP_000645196.1 or WP_000234745.1 or ECKD2_RS09350 or ECKD2_RS18485 or ECKD2_RS13565 or WP_001445808.1 or WP_000737339.1 or ECKD2_RS18860 or ECKD2_RS17900 or ECKD2_RS20025

25. 3-Isopropylbut-3-enoyl-CoA thioesterase (IPBET)
   3-Isopropylbut-3-enoyl-CoA + H2O ⇌ 3-Isopropylbut-3-enoic acid + CoA + 2 H+  (cytosol)
   Genes: ECKD2_RS20165 or ECKD2_RS02510 or WP_000425470.1 or WP_000419034.1

26. 2-Ketocyclohexane-1-carboxyl-CoA Hydrolase (KCHCCOAH)
   2-Oxocyclohexane-1-carbonyl-CoA + H2O ⇌ 2 H+ + Pimeloyl-CoA  (cytosol)
   Genes: WP_000419034.1 or WP_000425470.1 or ECKD2_RS20165 or ECKD2_RS02510

27. ATP:5-methyldeoxycytidine-5-phosphate phosphotransferase (MDOCPPT)
   ATP + Deoxy-5-methylcytidylate ⇌ 5-Methyldeoxycytidine diphosphate + ADP  (cytosol)
   Genes: WP_000224573.1

28. 3-Methylsalicylaldehyde: NAD+ Oxidoreductase (MSALDOR)
   H2O + 2-Hydroxy-3-methylbenzaldehyde + NAD+ ⇌ 3-Methylsalicylate + 2 H+ + NADH  (cytosol)
   Genes: ECKD2_RS12415 or WP_000799956.1 or WP_001289165.1

29. 1-Naphthaldehyde: NAD+ Oxidoreductase (NPTHALDOR)
   1-Naphthaldehyde + H2O + NAD+ ⇌ alpha-Naphthoic acid + 2 H+ + NADH  (cytosol)
   Genes: WP_000799956.1 or WP_001289165.1 or ECKD2_RS12415

30. 2-Naphthaldehyde: NAD+ Oxidoreductase (NPTHLTOR)
   2-Naphthaldehyde + H2O + NAD+ ⇌ beta-Naphthoic acid + 2 H+ + NADH  (cytosol)
   Genes: ECKD2_RS12415 or WP_001289165.1 or WP_000799956.1

31. Penicillin hydrolase (PCNH)
   H2O + Penicillin ⇌ H+ + Penicilloic acid  (cytosol)
   Genes: ECKD2_RS08785

32. Penicillin G Hydrolase (PNCLNH)
   H2O + Penicillin G → Benzylpenicilloic acid + H+  (cytosol)
   Genes: ECKD2_RS08785

33. 2-phenyl-1,3-propanediol monocarbamate:NAD+ oxidoreductase (PPDMCOR)
   2-Phenyl-1,3-propanediol monocarbamate + NAD+ ⇌ 3-Carbamoyl-2-phenylpropionaldehyde + H+ + NADH  (cytosol)
   Genes: WP_000234745.1 or WP_000645196.1 or ECKD2_RS09350 or WP_001058802.1 or WP_032157698.1 or ECKD2_RS17900 or ECKD2_RS18860 or ECKD2_RS20025 or ECKD2_RS13565 or ECKD2_RS18485 or WP_000737339.1 or WP_001445808.1

34. trans-3-Chloro-2-propene-1-ol:NAD+ oxidoreductase (TCLPOR)
   NAD+ + trans-3-Chloro-2-propene-1-ol ⇌ H+ + NADH + trans-3-Chloroallyl aldehyde  (cytosol)
   Genes: WP_000737339.1 or WP_001445808.1 or ECKD2_RS18485 or ECKD2_RS13565 or ECKD2_RS20025 or ECKD2_RS18860 or ECKD2_RS17900 or WP_032157698.1 or WP_001058802.1 or WP_000234745.1 or WP_000645196.1 or ECKD2_RS09350

35. 6-thioinosine 5-monophosphate:NAD+ oxidoreductase (TIMNPOR)
   6-Thioinosine 5-monophosphate + H2O + NAD+ ⇌ 6-Thioxanthine 5-monophosphate + H+ + NADH  (cytosol)
   Genes: WP_001296289.1

36. ATP:viomycin O-phosphotransferase (VMCNPT)
   ATP + Viomycin ⇌ ADP + H+ + O-Phosphoviomycin  (cytosol)
   Genes: WP_000002913.1 or ECKD2_RS08245